The Consensus Genome-Scale Metabolic Model of Yeast (kaistsystemsbiology/MEResource): Pentose and glucuronate interconversions
Organism: Saccharomyces cerevisiae S288C
5 reactions and 2 genes.
The model file names no subsystems; reactions are grouped by the subsystem or pathway that their identifiers have in BiGG, VMH, KEGG or MetaCyc, so a group may be only a fragment of its pathway.

1. arabinose reductase (r_0205), EC 1.1.1.-, 1.1.1.21
   H+ + L-arabinose + NADPH -> L-arabinitol + NADP(+)  (cytoplasm)
   Genes: GRE3

2. L-arabinitol:NAD+ 4-oxidoreductase (L-xylulose-forming) (r_4489), EC 1.1.1.12
   L-arabinitol + NAD -> H+ + NADH + L-xylulose  (cytoplasm)

3. Xylitol:NADP+ 4-oxidoreductase (L-xylulose-forming) (r_4490), EC 1.1.1.10
   H+ + NADPH + L-xylulose <-> NADP(+) + xylitol  (cytoplasm)

4. xylitol dehydrogenase (D-xyulose-forming) (r_1092), EC 1.1.1.9
   NAD + xylitol -> D-xylulose + H+ + NADH  (cytoplasm)
   Genes: XYL2

5. D-arabinitol:NAT 4-oxidoreductase (r_4492), EC 1.1.1.11
   NAD + D-arabinitol -> D-xylulose + H+ + NADH  (cytoplasm)

Genes: GRE3, XYL2